A KEGG organism pathway
Organism: Bacteroides fragilis BOB25 (Prokaryotes > Bacteria > Bacteroidota > Bacteroides)
The steps and any description are KEGG's general ones. This genome's genes are matched to them by orthology.

## Reaction sequence 1
1) Pimeloyl-[acyl-carrier protein] => 8-Amino-7-oxononanoate. Pimeloyl-[acyl-carrier protein] + L-Alanine <=> 8-Amino-7-oxononanoate + Acyl-carrier protein + CO2 (R10124, EC 2.3.1.47). Catalysed by 8-amino-7-oxononanoate synthase: VU15_06760.
2) New starting compound: Pimeloyl-CoA => 8-Amino-7-oxononanoate. Pimeloyl-CoA + L-Alanine <=> 8-Amino-7-oxononanoate + CoA + CO2 (R03210, EC 2.3.1.47). Catalysed by 8-amino-7-oxononanoate synthase: VU15_06760.
3) 8-Amino-7-oxononanoate => 7,8-Diaminononanoate. S-Adenosyl-L-methionine + 8-Amino-7-oxononanoate <=> S-Adenosyl-4-methylthio-2-oxobutanoate + 7,8-Diaminononanoate (R03231, EC 2.6.1.62). Catalysed by adenosylmethionine---8-amino-7-oxononanoate aminotransferase: VU15_06765.
4) 7,8-Diaminononanoate => Dethiobiotin. ATP + 7,8-Diaminononanoate + CO2 <=> ADP + Orthophosphate + Dethiobiotin (R03182, EC 6.3.3.3). Catalysed by dethiobiotin synthetase: VU15_06750.
5) Dethiobiotin => Biotin. Dethiobiotin + Sulfur donor + 2 S-Adenosyl-L-methionine + 2 e- + 2 H+ <=> Biotin + 2 L-Methionine + 2 5'-Deoxyadenosine (R01078, EC 2.8.1.6). Catalysed by biotin synthase: VU15_17405.

## Reaction sequence 2 (genes listed for only part of it)
1) Malonyl-[acyl-carrier protein] => Malonyl-[acp] methyl ester. S-Adenosyl-L-methionine + Malonyl-[acyl-carrier protein] <=> S-Adenosyl-L-homocysteine + Malonyl-[acp] methyl ester (R09543, EC 2.1.1.197). Catalysed by malonyl-CoA O-methyltransferase: VU15_06755.
2) Malonyl-[acp] methyl ester => 3-Ketoglutaryl-[acp] methyl ester. Malonyl-[acp] methyl ester + Malonyl-[acyl-carrier protein] <=> 3-Ketoglutaryl-[acp] methyl ester + CO2 + Acyl-carrier protein (R10115, EC 2.3.1.179). Catalysed by 3-oxoacyl-[acyl-carrier-protein] synthase II: VU15_00435.
3) 3-Ketoglutaryl-[acp] methyl ester => 3-Hydroxyglutaryl-[acp] methyl ester. 3-Ketoglutaryl-[acp] methyl ester + NADPH + H+ <=> 3-Hydroxyglutaryl-[acp] methyl ester + NADP+ (R10116, EC 1.1.1.100). Catalysed by 3-oxoacyl-[acyl-carrier protein] reductase: VU15_05980, VU15_18910.
4) 3-Hydroxyglutaryl-[acp] methyl ester => Enoylglutaryl-[acp] methyl ester. Reaction R10117. No gene is listed for this step.
5) Enoylglutaryl-[acp] methyl ester => Glutaryl-[acp] methyl ester. Enoylglutaryl-[acp] methyl ester + NADPH + H+ <=> Glutaryl-[acp] methyl ester + NADP+ (R10118, EC 1.3.1.10). Catalysed by enoyl-[acyl-carrier protein] reductase I: VU15_04160.
6) Glutaryl-[acp] methyl ester => 3-Ketopimeloyl-[acp] methyl ester. Glutaryl-[acp] methyl ester + Malonyl-[acyl-carrier protein] <=> 3-Ketopimeloyl-[acp] methyl ester + CO2 + Acyl-carrier protein (R10119, EC 2.3.1.179). Catalysed by 3-oxoacyl-[acyl-carrier-protein] synthase II: VU15_00435.
7) 3-Ketopimeloyl-[acp] methyl ester => 3-Hydroxypimeloyl-[acp] methyl ester. 3-Ketopimeloyl-[acp] methyl ester + NADPH + H+ <=> 3-Hydroxypimeloyl-[acp] methyl ester + NADP+ (R10120, EC 1.1.1.100). Catalysed by 3-oxoacyl-[acyl-carrier protein] reductase: VU15_05980, VU15_18910.
8) 3-Hydroxypimeloyl-[acp] methyl ester => Enoylpimeloyl-[acp] methyl ester. Reaction R10121. No gene is listed for this step.
9) Enoylpimeloyl-[acp] methyl ester => Pimeloyl-[acyl-carrier protein] methyl ester. Enoylpimeloyl-[acp] methyl ester + NADPH + H+ <=> Pimeloyl-[acyl-carrier protein] methyl ester + NADP+ (R10122, EC 1.3.1.10). Catalysed by enoyl-[acyl-carrier protein] reductase I: VU15_04160.
10) Pimeloyl-[acyl-carrier protein] methyl ester => Pimeloyl-[acyl-carrier protein]. Reaction R09725. No gene is listed for this step.

## Further reactions
  8-Amino-7-(carboxyamino)nonanoate => Dethiobiotin. 8-Amino-7-(carboxyamino)nonanoate + ATP <=> Dethiobiotin + ADP + Orthophosphate (R12934, EC 6.3.3.3). Catalysed by dethiobiotin synthetase: VU15_06750.
  Biotin => Biotinyl-5'-AMP. ATP + Biotin <=> Diphosphate + Biotinyl-5'-AMP (R01074, EC 6.3.4.15). Catalysed by BirA family transcriptional regulator, biotin operon repressor / biotin---[acetyl-CoA-carboxylase] ligase: VU15_02815.
  Biotinyl-5'-AMP => Holo-[carboxylase]. Biotinyl-5'-AMP + Apo-[carboxylase] <=> AMP + Holo-[carboxylase] (R05145, EC 6.3.4.15). Catalysed by BirA family transcriptional regulator, biotin operon repressor / biotin---[acetyl-CoA-carboxylase] ligase: VU15_02815.

## Other genes on the map
  VU15_10475: 2-amino-3-ketobutyrate CoA ligase [K00654; EC 2.3.1.50]

The pathway described above: Biotin metabolism - Bacteroides fragilis BOB25
KEGG pathway bfb00780
Class: Metabolism > Metabolism of cofactors and vitamins

Biotin (vitamin H or vitamin B7) is the essential cofactor of biotin-dependent carboxylases, such as pyruvate carboxylase and acetyl-CoA carboxylase. Mammals cannot synthesize biotin, while in bacteria, fungi, and plants it is synthesized from pimelate thioester through different pathways. In E. coli and many organisms, pimelate thioester is derived from malonyl-ACP. The pathway starts with the methylation to malonyl-ACP methyl ester, followed by the fatty acid chain elongation cycle to form pimeloyl-ACP methyl ester, which is then demethylated to form pimeloyl-ACP. Pimeloyl-ACP is converted to biotin through the final four steps in the biotin bicyclic ring assembly, which are conserved among biotin-producing organisms. In B. subtilis, biotin is derived from pimeloyl-ACP formed by oxidative cleavage of long-chain acyl-ACPs. Some bacteria synthesize biotin from pimeloyl-CoA derived from pimelate. Biotin is covalently attached to biotin-dependent carboxylase by biotin protein ligase, also known as holocarboxylase synthase in mammals, to form an active holocarboxylase. After degradation of the biotinylated carboxylase into biocytin, it is further degraded by biotinidase to release free biotin, which is recycled in holocarboxylase synthesis. Biotin is catabolized by beta-oxidation of the valeric acid side chain or oxidation of sulfur in the heterocyclic ring.

## Modules complete in this genome
  Biotin biosynthesis, pimeloyl-ACP/CoA => biotin (M00123)
